# Riboflavin metabolism - Burkholderia pseudomallei 1106a
KEGG pathway bpl00740
Organism: Burkholderia pseudomallei 1106a (Prokaryotes > Bacteria > Betaproteobacteria > Burkholderia)
The steps and any description are KEGG's general ones. This genome's genes are matched to them by orthology.
Only part of this genome's gene assignments is listed here.
Class: Metabolism > Metabolism of cofactors and vitamins

[Riboflavin biosynthesis, plants and bacteria, GTP => riboflavin/FMN/FAD (module M00125, partly present)]
1. GTP => 2,5-Diamino-6-(5-phospho-D-ribosylamino)pyrimidin-4(3H)-one. GTP + 4 H2O <=> Formate + 2,5-Diamino-6-(5-phospho-D-ribosylamino)pyrimidin-4(3H)-one + 2 Orthophosphate (R00425, EC 3.5.4.25). Catalysed by GTP cyclohydrolase II: ribA (BURPS1106A_A1220), BURPS1106A_A1501; 3,4-dihydroxy 2-butanone 4-phosphate synthase / GTP cyclohydrolase II: ribBA (BURPS1106A_3069).
2. 2,5-Diamino-6-(5-phospho-D-ribosylamino)pyrimidin-4(3H)-one => 5-Amino-6-(5'-phosphoribosylamino)uracil. 2,5-Diamino-6-(5-phospho-D-ribosylamino)pyrimidin-4(3H)-one + H2O <=> 5-Amino-6-(5'-phosphoribosylamino)uracil + Ammonia (R03459, EC 3.5.4.26). Catalysed by diaminohydroxyphosphoribosylaminopyrimidine deaminase / 5-amino-6-(5-phosphoribosylamino)uracil reductase: ribD (BURPS1106A_3065), ribD (BURPS1106A_A1505).
3. 5-Amino-6-(5'-phosphoribosylamino)uracil => 5-Amino-6-(5'-phospho-D-ribitylamino)uracil. 5-Amino-6-(5'-phospho-D-ribitylamino)uracil + NADP+ <=> 5-Amino-6-(5'-phosphoribosylamino)uracil + NADPH + H+ (R03458, EC 1.1.1.193). Catalysed by diaminohydroxyphosphoribosylaminopyrimidine deaminase / 5-amino-6-(5-phosphoribosylamino)uracil reductase: ribD.
4. 5-Amino-6-(5'-phospho-D-ribitylamino)uracil => 5-Amino-6-(1-D-ribitylamino)uracil. Reaction R07280.
5. New starting compound: D-Ribulose 5-phosphate => L-3,4-Dihydroxybutan-2-one 4-phosphate. D-Ribulose 5-phosphate <=> L-3,4-Dihydroxybutan-2-one 4-phosphate + Formate (R07281, EC 4.1.99.12). Catalysed by 3,4-dihydroxy 2-butanone 4-phosphate synthase: ribB (BURPS1106A_0729); 3,4-dihydroxy 2-butanone 4-phosphate synthase / GTP cyclohydrolase II: ribBA.
6. 5-Amino-6-(1-D-ribitylamino)uracil + L-3,4-Dihydroxybutan-2-one 4-phosphate => 6,7-Dimethyl-8-(D-ribityl)lumazine. 5-Amino-6-(1-D-ribitylamino)uracil + L-3,4-Dihydroxybutan-2-one 4-phosphate <=> 6,7-Dimethyl-8-(D-ribityl)lumazine + 2 H2O + Orthophosphate (R04457, EC 2.5.1.78). Catalysed by 6,7-dimethyl-8-ribityllumazine synthase: ribH (BURPS1106A_3070).
7. 6,7-Dimethyl-8-(D-ribityl)lumazine => Riboflavin. 2 6,7-Dimethyl-8-(D-ribityl)lumazine <=> Riboflavin + 5-Amino-6-(1-D-ribitylamino)uracil (R00066, EC 2.5.1.9). Catalysed by riboflavin synthase: ribE (BURPS1106A_3066).
8. Riboflavin => FMN. ATP + Riboflavin <=> ADP + FMN (R00549, EC 2.7.1.26). Catalysed by riboflavin kinase / FMN adenylyltransferase: ribF (BURPS1106A_0972).
9. FMN => FAD. ATP + FMN <=> Diphosphate + FAD (R00161, EC 2.7.7.2). Catalysed by riboflavin kinase / FMN adenylyltransferase: ribF.

[Further reactions]
- Reduced FMN => Dimethylbenzimidazole. Reduced FMN + Oxygen <=> Dimethylbenzimidazole + D-Erythrose 4-phosphate + H2O (R09083, EC 1.13.11.79). Catalysed by 5,6-dimethylbenzimidazole synthase: bluB (BURPS1106A_3208).
- Dimethylallyl phosphate + Reduced FMN => Prenylated FMNH2. Dimethylallyl phosphate + Reduced FMN <=> Prenylated FMNH2 + Orthophosphate (R11225, EC 2.5.1.129). Catalysed by flavin prenyltransferase: ubiX (BURPS1106A_3617).
- Dimethylallyl diphosphate => Dimethylallyl phosphate. Dimethylallyl diphosphate + H2O <=> Dimethylallyl phosphate + Orthophosphate (R12896, EC 3.6.1.-). Catalysed by ADP-ribose diphosphatase: BURPS1106A_1314, nudF (BURPS1106A_A1477).
